AGORA2 Enterococcus faecium LCT EF258: Cholesterol metabolism
Organism: Enterococcus faecium LCT EF258
6 reactions and 6 genes.

- Dimethylallyl diphosphate + Isopentenyl diphosphate => Geranyl diphosphate + Diphosphate in the cytosol. Dimethylallyltranstransferase (EC 2.5.1.1), encoded by unknown genes and D449_RS0110885.
- Geranyl diphosphate + Isopentenyl diphosphate => Farnesyl diphosphate + Diphosphate in the cytosol. Geranyltranstransferase (EC 2.5.1.10), encoded by (D449_RS0110885 and unknown genes or D449_RS0110885.
- 2 Farnesyl diphosphate => Dehydrosqualene + 2 Diphosphate in the cytosol. farnesyl-diphosphate:farnesyl-diphosphate farnesyltransferase (4,4-diapophytoene forming), encoded by D449_RS0112105.
- Farnesyl diphosphate + Isopentenyl diphosphate => 2-trans,6-trans,10-trans-geranylgeranyl diphosphate(3-) + Diphosphate in the cytosol. Farnesyltranstransferase (EC 2.5.1.29), encoded by D449_RS0108695 or D449_RS0108690.
- Farnesyl diphosphate + Isopentenyl diphosphate => Diphosphate + trans,trans,cis-Geranylgeranyl diphosphate in the cytosol. Farnesyltranstransferase (Trans, Trans, Cis-Geranylgeranyl Diphosphate-Generating) (EC 2.5.1.-), encoded by D449_RS0108370.
- H+ + NADH + O2 + squalene => (S)-2,3-epoxysqualene + H2O + NAD+ in the cytosol. Squalene epoxidase (nad[c]), encoded by WP_002292861.1.

Genes: D449_RS0110885, D449_RS0112105, D449_RS0108695, D449_RS0108690, D449_RS0108370, WP_002292861.1